P1_F2 (Mvgnu/glyclact): Butanoate metabolism
Organism: an organism or community that the file does not name
12 reactions and 14 genes.
The model file names no subsystems; reactions are grouped by the subsystem or pathway that their identifiers have in BiGG, VMH, KEGG or MetaCyc, so a group may be only a fragment of its pathway.

reaction | equation | compartment | EC | gene rule | PMID
3-HYDROXYBUTYRATE-DEHYDROGENASE-RXN | (R)-3-Hydroxybutanoate + NAD+ ⇌ Acetoacetate + H+ + NADH | cytosol | 1.1.1.30 | HKFHAEKI_02212 or HKFHAEKI_03423 | -
R R  butanediol dehydrogenase | R R 2 3 Butanediol + NAD+ ⇌ R Acetoin + H+ + NADH | cytosol | 1.1.1.4 | HKFHAEKI_03487 | -
Acetoin dehydrogenase | R Acetoin + NAD+ → Diacetyl + H+ + NADH | cytosol | 1.1.1.303 | HKFHAEKI_03029 or HKFHAEKI_03613 or HKFHAEKI_04570 | -
ACTD_1 | Diacetyl + NADH + H+ → R Acetoin + NAD+ | cytosol | - | HKFHAEKI_00177 | -
Acetoin dehydrogenase | R Acetoin + NADP+ → Diacetyl + H+ + NADPH | cytosol | - | HKFHAEKI_03613 or HKFHAEKI_04570 | -
SAOR | Diacetyl + NADH + H+ → S-acetoin + NAD+ | cytosol | - | HKFHAEKI_00177 | -
ARSR | R Acetoin ⇌ S-acetoin | cytosol | - | - | -
Butanol synthase | Butanal + H+ + NADH ⇌ 1-Butanol + NAD+ | cytosol | 1.1.1.- | HKFHAEKI_01810 or HKFHAEKI_01909 or HKFHAEKI_03149 or HKFHAEKI_03434 or HKFHAEKI_04533 | -
Butanol synthase (NADPH) | Butanal + H+ + NADPH → 1-Butanol + NADP+ | cytosol | 1.1.1.-, 1.1.1.1, 1.1.1.188, 1.1.1.2, 1.1.1.21 | - | -
HCO3 equilibration reaction | CO2 + H2O ⇌ H+ + Bicarbonate | cytosol | 4.2.1.1 | HKFHAEKI_01411 or HKFHAEKI_02274 (can also be spontaneous) | -
HMGL_2 | Hydroxymethylglutaryl CoA → Acetoacetate + Acetyl-CoA | cytosol | - | - | -
VACOAI_2 | 4 H+ + Vinylacetyl-CoA ⇌ Crotonyl-CoA | cytosol | - | - | -